Pathway: Butanoate metabolism - Acinetobacter baumannii ACICU
KEGG pathway abc00650
Organism: Acinetobacter baumannii ACICU (Prokaryotes > Bacteria > other Gammaproteobacteria > Acinetobacter)
Projected from a reference pathway through KEGG orthologs, so not all of it need apply to this organism.
Class: Metabolism > Carbohydrate metabolism

## GABA (gamma-Aminobutyrate) shunt (module M00027, partly present)
(1) L-Glutamate => 4-Aminobutanoate. Reaction R00261. No gene is listed for this step.
(2) 4-Aminobutanoate <=> Succinate semialdehyde. 4-Aminobutanoate + 2-Oxoglutarate <=> Succinate semialdehyde + L-Glutamate (R01648, EC 2.6.1.19). Catalysed by 4-aminobutyrate aminotransferase: ACICU_03477.
(3) Succinate semialdehyde => Succinate. Succinate semialdehyde + NAD+ + H2O <=> Succinate + NADH + H+ (R00713, EC 1.2.1.16). Catalysed by succinate-semialdehyde dehydrogenase / glutarate-semialdehyde dehydrogenase: ACICU_01368, ACICU_03476, ACICU_00806, ACICU_01369. Alternatively: Succinate semialdehyde + NADP+ + H2O <=> Succinate + NADPH + H+ (R00714, EC 1.2.1.16, 1.2.1.79). Catalysed by succinate-semialdehyde dehydrogenase / glutarate-semialdehyde dehydrogenase: ACICU_01368, ACICU_03476, ACICU_00806, ACICU_01369.

## Ketone body biosynthesis, acetyl-CoA => acetoacetate/3-hydroxybutyrate/acetone (module M00088, partly present)
(1) Acetyl-CoA <=> Acetoacetyl-CoA. 2 Acetyl-CoA <=> CoA + Acetoacetyl-CoA (R00238, EC 2.3.1.9). Catalysed by acetyl-CoA C-acetyltransferase: ACICU_03100, ACICU_01767, ACICU_03091, ACICU_02254.
(2) Acetoacetyl-CoA + Acetyl-CoA => (S)-3-Hydroxy-3-methylglutaryl-CoA. Reaction R01978. No gene is listed for this step.
(3) (S)-3-Hydroxy-3-methylglutaryl-CoA => Acetoacetate + Acetyl-CoA. (S)-3-Hydroxy-3-methylglutaryl-CoA <=> Acetyl-CoA + Acetoacetate (R01360, EC 4.1.3.4). Catalysed by hydroxymethylglutaryl-CoA lyase: ACICU_01407.
(4) Acetoacetate <=> (R)-3-Hydroxybutanoate. (R)-3-Hydroxybutanoate + NAD+ <=> Acetoacetate + NADH + H+ (R01361, EC 1.1.1.30). Catalysed by 3-hydroxybutyrate dehydrogenase: ACICU_01774.
(5) From the product of step 3: Acetoacetate => Acetone. Reaction R01366. No gene is listed for this step.

## Further reactions
  Acetoacetate <=> Acetoacetyl-CoA. Succinyl-CoA + Acetoacetate <=> Succinate + Acetoacetyl-CoA (R00410, EC 2.8.3.5). Catalysed by 3-oxoacid CoA-transferase subunit A: ACICU_01770; 3-oxoacid CoA-transferase subunit B: ACICU_01769.
  Succinate <=> Fumarate. Quinone + Succinate <=> Hydroquinone + Fumarate (R02164, EC 1.3.5.1). Catalysed by succinate dehydrogenase flavoprotein subunit: ACICU_02958; succinate dehydrogenase iron-sulfur subunit: ACICU_02957; succinate dehydrogenase cytochrome b subunit: ACICU_02960; succinate dehydrogenase membrane anchor subunit: ACICU_02959.
  (R)-Malate <=> Pyruvate. (R)-Malate + NAD+ <=> Pyruvate + CO2 + NADH + H+ (R00215, EC 1.1.1.83). Catalysed by tartrate dehydrogenase/decarboxylase / D-malate dehydrogenase: ACICU_00802.
  Pyruvate => (S)-2-Acetolactate. (S)-2-Acetolactate + CO2 <=> 2 Pyruvate (R00226, EC 2.2.1.6). Catalysed by acetolactate synthase I/II/III large subunit: ACICU_00551, ACICU_00919; acetolactate synthase I/III small subunit: ACICU_00552.
  (R)-Acetoin <=> (R,R)-Butane-2,3-diol. (R,R)-Butane-2,3-diol + NAD+ <=> (R)-Acetoin + NADH + H+ (R02946, EC 1.1.1.4). Catalysed by (R,R)-butanediol dehydrogenase / meso-butanediol dehydrogenase / diacetyl reductase: ACICU_01740; meso-butanediol dehydrogenase / (S,S)-butanediol dehydrogenase / diacetyl reductase: ACICU_01739.
  Diacetyl => (R)-Acetoin. (R)-Acetoin + NAD+ <=> Diacetyl + NADH + H+ (R02855, EC 1.1.1.303). Catalysed by (R,R)-butanediol dehydrogenase / meso-butanediol dehydrogenase / diacetyl reductase: ACICU_01740; meso-butanediol dehydrogenase / (S,S)-butanediol dehydrogenase / diacetyl reductase: ACICU_01739.
  Diacetyl => (S)-Acetoin. Diacetyl + NADH + H+ <=> (S)-Acetoin + NAD+ (R09078, EC 1.1.1.304). Catalysed by meso-butanediol dehydrogenase / (S,S)-butanediol dehydrogenase / diacetyl reductase: ACICU_01739.
  (S)-Acetoin <=> (S,S)-Butane-2,3-diol. (S,S)-Butane-2,3-diol + NAD+ <=> (S)-Acetoin + NADH + H+ (R03707, EC 1.1.1.76). Catalysed by meso-butanediol dehydrogenase / (S,S)-butanediol dehydrogenase / diacetyl reductase: ACICU_01739.
  Butanoyl-CoA => Crotonoyl-CoA. Butanoyl-CoA + FAD <=> FADH2 + Crotonoyl-CoA (R01175, EC 1.3.8.1). Catalysed by butyryl-CoA dehydrogenase: ACICU_00132.
  Crotonoyl-CoA <=> (S)-3-Hydroxybutanoyl-CoA. (S)-3-Hydroxybutanoyl-CoA <=> Crotonoyl-CoA + H2O (R03026, EC 4.2.1.17). Catalysed by enoyl-CoA hydratase: ACICU_01341, ACICU_00133, ACICU_01394; 3-hydroxyacyl-CoA dehydrogenase / enoyl-CoA hydratase / 3-hydroxybutyryl-CoA epimerase: ACICU_03101; 3-hydroxyacyl-CoA dehydrogenase / enoyl-CoA hydratase / 3-hydroxybutyryl-CoA epimerase / enoyl-CoA isomerase: ACICU_00322.
  (S)-3-Hydroxybutanoyl-CoA <=> Acetoacetyl-CoA. (S)-3-Hydroxybutanoyl-CoA + NAD+ <=> Acetoacetyl-CoA + NADH + H+ (R01975, EC 1.1.1.35). Catalysed by 3-hydroxyacyl-CoA dehydrogenase / enoyl-CoA hydratase / 3-hydroxybutyryl-CoA epimerase: ACICU_03101; 3-hydroxyacyl-CoA dehydrogenase / enoyl-CoA hydratase / 3-hydroxybutyryl-CoA epimerase / enoyl-CoA isomerase: ACICU_00322.
  (S)-3-Hydroxybutanoyl-CoA <=> Acetoacetyl-CoA. (S)-3-Hydroxybutanoyl-CoA + NADP+ <=> Acetoacetyl-CoA + NADPH + H+ (R01976, EC 1.1.1.157). Catalysed by 3-hydroxybutyryl-CoA dehydrogenase: ACICU_01343, ACICU_01392.
  (S)-3-Hydroxybutanoyl-CoA <=> (R)-3-Hydroxybutanoyl-CoA (R03276, EC 5.1.2.3). Catalysed by 3-hydroxyacyl-CoA dehydrogenase / enoyl-CoA hydratase / 3-hydroxybutyryl-CoA epimerase: ACICU_03101; 3-hydroxyacyl-CoA dehydrogenase / enoyl-CoA hydratase / 3-hydroxybutyryl-CoA epimerase / enoyl-CoA isomerase: ACICU_00322.
  (R)-3-Hydroxybutanoyl-CoA <=> Poly-beta-hydroxybutyrate. n (R)-3-Hydroxybutanoyl-CoA <=> Poly-beta-hydroxybutyrate + n CoA (R04254, EC 2.3.1.304). Catalysed by poly[(R)-3-hydroxyalkanoate] polymerase subunit PhaC: ACICU_02426.
  Succinyl-CoA <=> Succinate. Succinyl-CoA + Acetate <=> Acetyl-CoA + Succinate (R10343, EC 2.8.3.18). Catalysed by succinyl-CoA:acetate CoA-transferase: ACICU_03426.
  meso-2,3-Butanediol <=> (S)-Acetoin. meso-2,3-Butanediol + NAD+ <=> (S)-Acetoin + NADH + H+ (R10504, EC 1.1.1.-). Catalysed by (R,R)-butanediol dehydrogenase / meso-butanediol dehydrogenase / diacetyl reductase: ACICU_01740.
  meso-2,3-Butanediol <=> (R)-Acetoin. meso-2,3-Butanediol + NAD+ <=> (R)-Acetoin + NADH + H+ (R10505, EC 1.1.1.-). Catalysed by meso-butanediol dehydrogenase / (S,S)-butanediol dehydrogenase / diacetyl reductase: ACICU_01739.

## Compounds on the reference map, across all species
Pyruvate; Acetyl-CoA; L-Glutamate; 2-Oxoglutarate; Succinate; Succinyl-CoA; Fumarate; Methanol; Butanoyl-CoA; Acetoacetate; Acetone; Succinate semialdehyde; Butanoic acid; Acetoacetyl-CoA; 4-Aminobutanoate; (S)-3-Hydroxy-3-methylglutaryl-CoA; (R)-Malate; Diacetyl; (R)-Acetoin; Crotonoyl-CoA; 4-Hydroxybutanoic acid; (R)-3-Hydroxybutanoate; (S)-3-Hydroxybutanoyl-CoA; Maleic acid; Butanal; (S)-Acetoin; Propan-2-ol; Vinylacetyl-CoA; Glutaconyl-1-CoA; Butanoylphosphate; 2-Hydroxyglutarate; (R,R)-Butane-2,3-diol; (S,S)-Butane-2,3-diol; 2-Hydroxyglutaryl-CoA; (R)-3-Hydroxybutanoyl-CoA; (R)-3-((R)-3-Hydroxybutanoyloxy)butanoate; (S)-2-Acetolactate; 1-Butanol; Poly-beta-hydroxybutyrate; 3-Butynoate; 3-Butyn-1-al; 3-Butyn-1-ol; 4-Hydroxybutyryl-CoA; Methyl acetate; meso-2,3-Butanediol; Propane; Butane

## Related pathways
  Glycolysis / Gluconeogenesis; Citrate cycle (TCA cycle); Alanine, aspartate and glutamate metabolism; Arginine and proline metabolism; Pyruvate metabolism; Vitamin B6 metabolism
